AGORA 1.03 Clostridium nexile DSM 1787: CoA synthesis
Organism: Clostridium nexile DSM 1787
8 reactions and 7 genes.

- apoprotein + CoA -> acyl carrier protein + H+ + adenosine 3,5-bismonophosphate(4-) in the cytosol. acyl-carrier protein synthase (EC 2.7.8.7), no gene assigned.
- 2-Dehydropantoate + H+ + NADPH <-> NADP+ + (R)-Pantoate in the cytosol. 2 dehydropantoate 2 reductase, encoded by 500632.7.peg.1530 or 500632.7.peg.440.
- ATP + (R)-Pantothenate -> D-4-Phosphopantothenate + ADP + H+ in the cytosol. Pantothenate Kinase (EC 2.7.1.33), encoded by 500632.7.peg.3309 or 500632.7.peg.487.
- D-4-Phosphopantothenate + ATP + L-cysteine -> N-((R)-4-Phosphopantothenoyl)-L-cysteine + AMP + H+ + Diphosphate in the cytosol. Phosphopantothenate-Cysteine Ligase (EC 6.3.2, 6.3.2.5), encoded by 500632.7.peg.3311.
- N-((R)-4-Phosphopantothenoyl)-L-cysteine + H+ -> CO2 + Pantetheine 4-phosphate in the cytosol. Phosphopantothenoylcysteine Decarboxylase (EC 4.1.1.36), encoded by 500632.7.peg.3311.
- ATP + H+ + Pantetheine 4-phosphate -> Dephospho-CoA + Diphosphate in the cytosol. Phosphopantetheine Adenylyltransferase (Ec 2.7.7.3), encoded by 500632.7.peg.2566.
- ATP + Dephospho-CoA -> ADP + CoA + H+ in the cytosol. Dephospho Coenzyme A Kinase (EC 2.7.1.24), encoded by 500632.7.peg.1565.
- D-4-Phosphopantothenate + CTP + L-cysteine -> N-((R)-4-Phosphopantothenoyl)-L-cysteine + CMP + H+ + Diphosphate in the cytosol. (R)-4-Phosphopantothenate:L-Cysteine Ligase Ec:6.3.2.5, encoded by 500632.7.peg.3311.